KBase model GCF_000014885.1: Cysteine and methionine metabolism
Organism: Shewanella piezotolerans WP3
18 reactions and 17 genes.
The model file names no subsystems; reactions are grouped by the subsystem or pathway that their identifiers have in BiGG, VMH, KEGG or MetaCyc, so a group may be only a fragment of its pathway.

reaction | equation | compartment | EC | gene rule | PMID
rxn00423_c0: acetyl-CoA:L-serine O-acetyltransferase | Acetyl-CoA + L-Serine => CoA + O-Acetyl-L-serine | cytosol | 2.3.1.30 | SWP_RS07545 | -
rxn00649_c0: O3-acetyl-L-serine:hydrogen-sulfide 2-amino-2-carboxyethyltransferase | H2S + O-Acetyl-L-serine => Acetate + L-Cysteine | cytosol | 2.5.1.47, 2.5.1.65 | SWP_RS08680 and SWP_RS02815 | -
rxn02302_c0: O-Acetyl-L-homoserine succinate-lyase (adding cysteine) | L-Cysteine + O-Acetyl-L-homoserine <=> Acetate + H+ + Cystathionine | cytosol | 2.5.1.48 | SWP_RS20295 | -
rxn00566_c0: L-Cysteine hydrogen-sulfide-lyase (deaminating; pyruvate-forming) | H2O + L-Cysteine => NH3 + Pyruvate + H+ + H2S | cytosol | 4.1.99.1, 4.4.1.1, 4.4.1.28 | SWP_RS13855 and SWP_RS11020 | -
rxn05957_c0: O4-succinyl-L-homoserine:hydrogen sulfide S-(3-amino-3-carboxypropyl)transferase | H2S + O-Succinyl-L-homoserine => Succinate + Homocysteine | cytosol | 2.5.1.-, 2.5.1.48 | SWP_RS19675 | -
rxn03052_c0: 5-Methyltetrahydropteroyltri-L-glutamate:L-homocysteine S-methyltransferase | Homocysteine + 5-Methyltetrahydropteroyltri-L-glutamate <=> L-Methionine + Tetrahydropteroyltri-L-glutamate | cytosol | 2.1.1.14 | SWP_RS00825 | -
rxn00126_c0: ATP:L-methionine S-adenosyltransferase | H2O + ATP + L-Methionine => Phosphate + PPi + S-Adenosyl-L-methionine + H+ | cytosol | 2.5.1.6 | SWP_RS18935 | -
rxn00127_c0: S-adenosyl-L-methionine carboxy-lyase [(5-deoxy-5-adenosyl)(3-aminopropyl)methylsulfonium-forming] | S-Adenosyl-L-methionine + H+ => CO2 + S-Adenosylmethioninamine | cytosol | 4.1.1.50 | SWP_RS13565 | -
rxn01406_c0: S-Adenosylmethioninamine:putrescine 3-aminopropyltransferase | Putrescine + S-Adenosylmethioninamine => H+ + 5-Methylthioadenosine + Spermidine | cytosol | 2.5.1.16 | SWP_RS03635 | -
rxn01021_c0: Methylthioadenosine methylthioribohydrolase | H2O + 5-Methylthioadenosine <=> Adenine + 5-Methylthio-D-ribose | cytosol | 3.2.2.16, 3.2.2.9 | SWP_RS17075 | -
rxn00143_c0: S-Adenosyl-L-homocysteine homocysteinylribohydrolase | H2O + S-Adenosyl-homocysteine <=> Adenine + S-Ribosylhomocysteine | cytosol | 3.2.2.9 | SWP_RS17075 | -
rxn06077_c0: L-methionine:oxidized-thioredoxin S-oxidoreductase | H2O + L-Methionine + trdox <=> L-Methionine S-oxide + trdrd | cytosol | 1.8.4.13, 1.8.4.14 | SWP_RS13705 and SWP_RS11760 | -
rxn06078_c0: O-acetyl-L-homoserine acetate-lyase (L-homocysteine forming) | H2S2O3 + O-Acetyl-L-homoserine + trdrd => Acetate + H+ + Sulfite + Homocysteine + trdox | cytosol | - | SWP_RS19675 | -
rxn00693_c0: 5-Methyltetrahydrofolate:L-homocysteine S-methyltransferase | Homocysteine + 5-Methyltetrahydrofolate <=> L-Methionine + Tetrahydrofolate | cytosol | 2.1.1.13 | SWP_RS04360 | -
rxn00141_c0: S-Adenosyl-L-homocysteine hydrolase | H2O + S-Adenosyl-homocysteine <=> Homocysteine + Adenosine | cytosol | 3.3.1.1 | SWP_RS08160 | -
rxn00952_c0: O-acetyl-L-homoserine:hydrogen sulfide S-(3-amino-3-carboxypropyl)transferase | H2S + O-Acetyl-L-homoserine => Acetate + Homocysteine | cytosol | 2.5.1.49, 4.2.99.10 | SWP_RS19675 | -
rxn01304_c0: Succinyl-CoA:L-homoserine O-succinyltransferase | Succinyl-CoA + L-Homoserine => CoA + O-Succinyl-L-homoserine | cytosol | 2.3.1.46 | SWP_RS15200 | -
rxn00740_c0: O-Succinyl-L-homoserine succinate-lyase (deaminating; 2-oxobutanoate-forming) | H2O + O-Succinyl-L-homoserine => NH3 + Succinate + H+ + 2-Oxobutyrate | cytosol | 2.5.1.48, 4.3.1.- | SWP_RS20295 | -